Lactobacillus parabuchneri strain FAM23169 (Tjmoutinho/Lactobacillus): Propanoate metabolism
Organism: Lentilactobacillus parabuchneri
8 reactions and 9 genes.
The model file names no subsystems; reactions are grouped by the subsystem or pathway that their identifiers have in BiGG, VMH, KEGG or MetaCyc, so a group may be only a fragment of its pathway.

1. (S)-2-Methyl-3-oxopropanoyl-CoA:pyruvate carboxyltransferase, EC 2.1.3.1
   Pyruvate + D-methylmalonyl-CoA ⇌ Oxaloacetate + Propionyl-CoA  (cytosol)
   Genes: 152331_._28_._peg_._640

2. Malonyl-CoA:pyruvate carboxytransferase, EC 2.1.3.1
   Pyruvate + Malonyl-CoA ⇌ Acetyl-CoA + Oxaloacetate  (cytosol)
   Genes: 152331_._28_._peg_._640

3. propanoyl-CoA:phosphate propanoyltransferase, EC 2.3.1.-, 2.3.1.222, 2.3.1.8
   Phosphate + Propionyl-CoA ⇌ CoA + Propionyl phosphate  (cytosol)
   Genes: 152331_._28_._peg_._1988

4. ATP:propanoate phosphotransferase, EC 2.7.2.1, 2.7.2.15
   ATP + Propionate ⇌ ADP + Propionyl phosphate  (cytosol)
   Genes: 152331_._28_._peg_._1228 or 152331_._28_._peg_._2452

5. 3-oxopropanoate:NADP+ oxidoreductase (CoA-malonylating), EC 1.2.1.-, 1.2.1.18, 1.2.1.75
   NADP + CoA + 3-Oxopropanoate ⇌ NADPH + H+ + Malonyl-CoA  (cytosol)
   Genes: 152331_._28_._peg_._1360

6. Propane-1,3-diol:NAD+ 1-oxidoreductase, EC 1.1.1.1, 1.1.1.202
   NADH + H+ + Propanal ⇌ NAD + Optal  (cytosol)
   Genes: 152331_._28_._peg_._245

7. 2-Hydroxybutyrate:NAD+ oxidoreductase, EC 1.1.1.27
   NAD + 2-Hydroxybutyrate ⇌ NADH + H+ + 2-Oxobutyrate  (cytosol)
   Genes: 152331_._28_._peg_._1782 or 152331_._28_._peg_._627 or 152331_._28_._peg_._631

8. propanoyl-CoA:formate C-propanoyltransferase, EC 2.3.1.-, 2.3.1.54
   CoA + 2-Oxobutyrate → Formate + Propionyl-CoA  (cytosol)